Fatty acid biosynthesis in Helicobacter pylori Shi112
Subsystem of Path2Models BMID000000142699, a genome-scale metabolic model of Helicobacter pylori Shi112. It holds 42 reactions and 10 genes.
The model assigns no subsystems; reactions are grouped by the KEGG pathway of their KEGG reaction, so a group may be only a fragment of its pathway. Arrows are two-way because the pipeline did not curate directions.

- H(+) + NADH(2-) + (2E)-Octadecenoyl-[acp] <=> Octadecanoyl-[acyl-carrier protein] + NAD(+) in the intracellular. R07765 (EC 1.3.1.93), encoded by HPSH112_00960. KEGG R07765.
- H(+) + NADH(2-) + trans-Hexadec-2-enoyl-[acp] <=> NAD(+) + palmitoyl-[acyl-carrier protein] in the intracellular. Hexadecanoyl-[acyl-carrier protein]:malonyl-CoA C-acyltransferase(decarboxylating, oxoacyl- and enoyl-reducing) (EC 1.3.1.9, 2.3.1.86), encoded by HPSH112_00960. KEGG R04969.
- CO(2) + 3-Oxostearoyl-[acp] + holo-[acyl-carrier protein] <=> carboxyacetyl-[acyl-carrier protein] + palmitoyl-[acyl-carrier protein] in the intracellular. R07762 (EC 2.3.1.179, 2.3.1.199, 2.3.1.41), encoded by HPSH112_04235. KEGG R07762.
- H(+) + trans-Hexadec-2-enoyl-[acp] + NADPH <=> NADP(+) + palmitoyl-[acyl-carrier protein] in the intracellular. Hexadecanoyl-[acyl-carrier protein:malonyl-CoA C-acyltransferase(decarboxylating, oxoacyl- and enoyl-reducing and thioester-hydrolysing) (EC 1.3.1.10, 2.3.1.85), encoded by HPSH112_00960. KEGG R04970.
- H(+) + 3-Oxostearoyl-[acp] + NADPH <=> 3-Hydroxyoctadecanoyl-[acp] + NADP(+) in the intracellular. R07763 (EC 1.1.1.100), encoded by HPSH112_04225. KEGG R07763.
- H2O + (2E)-Octadecenoyl-[acp] <=> 3-Hydroxyoctadecanoyl-[acp] in the intracellular. R07764 (EC 4.2.1.134), encoded by HPSH112_06900. KEGG R07764.
- H(+) + 3-oxopalmitoyl-[acyl-carrier protein] + NADPH <=> (3R)-3-Hydroxypalmitoyl-[acyl-carrier protein] + NADP(+) in the intracellular. (3R)-3-Hydroxypalmitoyl-[acyl-carrier-protein]:NADP+ oxidoreductase (EC 1.1.1.100, 2.3.1.85, 2.3.1.86), encoded by HPSH112_04225. KEGG R04543.
- H2O + trans-Hexadec-2-enoyl-[acp] <=> (3R)-3-Hydroxypalmitoyl-[acyl-carrier protein] in the intracellular. (3R)-3-Hydroxypalmitoyl-[acyl-carrier-protein] hydro-lyase (EC 2.3.1.85, 2.3.1.86, 4.2.1.59, 4.2.1.61), encoded by HPSH112_06900. KEGG R04544.
- H(+) + 3-Oxotetradecanoyl-[acp] + NADPH <=> (3R)-3-Hydroxytetradecanoyl-[acyl-carrier protein] + NADP(+) in the intracellular. (3R)-3-Hydroxytetradecanoyl-[acyl-carrier-protein]:NADP+ oxidoreductase (EC 1.1.1.100, 2.3.1.85, 2.3.1.86), encoded by HPSH112_04225. KEGG R04566.
- H2O + trans-Tetradec-2-enoyl-[acp] <=> (3R)-3-Hydroxytetradecanoyl-[acyl-carrier protein] in the intracellular. (3R)-3-Hydroxypalmitoyl-[acyl-carrier-protein] hydro-lyase (EC 2.3.1.85, 2.3.1.86, 4.2.1.59, 4.2.1.61), encoded by HPSH112_06900. KEGG R04568.
- H(+) + 3-Oxododecanoyl-[acp] + NADPH <=> (R)-3-Hydroxydodecanoyl-[acp] + NADP(+) in the intracellular. (3R)-3-Hydroxydodecanoyl-[acyl-carrier-protein]:NADP+ oxidoreductase (EC 1.1.1.100, 2.3.1.85, 2.3.1.86), encoded by HPSH112_04225. KEGG R04964.
- H2O + trans-Dodec-2-enoyl-[acp] <=> (R)-3-Hydroxydodecanoyl-[acp] in the intracellular. (3R)-3-Hydroxybutanoyl-[acyl-carrier-protein] hydro-lyase (EC 2.3.1.85, 2.3.1.86, 4.2.1.58, 4.2.1.59, 4.2.1.60, 4.2.1.61), encoded by HPSH112_06900. KEGG R04965.
- H(+) + 3-Oxodecanoyl-[acp] + NADPH <=> (3R)-3-Hydroxydecanoyl-[acyl-carrier protein] + NADP(+) in the intracellular. (3R)-3-Hydroxydecanoyl-[acyl-carrier-protein]:NADP+ oxidoreductase (EC 1.1.1.100, 2.3.1.85, 2.3.1.86), encoded by HPSH112_04225. KEGG R04534.
- H2O + trans-Dec-2-enoyl-[acp] <=> (3R)-3-Hydroxydecanoyl-[acyl-carrier protein] in the intracellular. (3R)-3-Hydroxybutanoyl-[acyl-carrier-protein] hydro-lyase (EC 2.3.1.85, 2.3.1.86, 4.2.1.58, 4.2.1.59, 4.2.1.60, 4.2.1.61), encoded by HPSH112_06900. KEGG R04535.
- H(+) + 3-Oxooctanoyl-[acp] + NADPH <=> (3R)-3-Hydroxyoctanoyl-[acyl-carrier protein] + NADP(+) in the intracellular. (3R)-3-Hydroxyoctanoyl-[acyl-carrier-protein]:NADP+ oxidoreductase (EC 1.1.1.100, 2.3.1.85, 2.3.1.86), encoded by HPSH112_04225. KEGG R04536.
- H2O + trans-Oct-2-enoyl-[acp] <=> (3R)-3-Hydroxyoctanoyl-[acyl-carrier protein] in the intracellular. (3R)-3-Hydroxybutanoyl-[acyl-carrier-protein] hydro-lyase (EC 2.3.1.85, 2.3.1.86, 4.2.1.58, 4.2.1.59, 4.2.1.61), encoded by HPSH112_06900. KEGG R04537.
- H(+) + 3-Oxohexanoyl-[acp] + NADPH <=> (R)-3-Hydroxyhexanoyl-[acp] + NADP(+) in the intracellular. (3R)-3-Hydroxyhexanoyl-[acyl-carrier-protein]:NADP+ oxidoreductase (EC 1.1.1.100, 2.3.1.85, 2.3.1.86), encoded by HPSH112_04225. KEGG R04953.
- H2O + trans-Hex-2-enoyl-[acp] <=> (R)-3-Hydroxyhexanoyl-[acp] in the intracellular. (3R)-3-Hydroxybutanoyl-[acyl-carrier-protein] hydro-lyase (EC 2.3.1.85, 2.3.1.86, 4.2.1.58, 4.2.1.59), encoded by HPSH112_06900. KEGG R04954.
- H(+) + acetoacetyl-[acyl-carrier protein] + NADPH <=> NADP(+) + (3R)-3-Hydroxybutanoyl-[acyl-carrier protein] in the intracellular. (3R)-3-Hydroxybutanoyl-[acyl-carrier protein]:NADP+ oxidoreductase (EC 1.1.1.100, 2.3.1.85, 2.3.1.86), encoded by HPSH112_04225. KEGG R04533.
- H2O + But-2-enoyl-[acyl-carrier protein] <=> (3R)-3-Hydroxybutanoyl-[acyl-carrier protein] in the intracellular. (3R)-3-Hydroxybutanoyl-[acyl-carrier-protein] hydro-lyase (EC 4.2.1.58, 4.2.1.59), encoded by HPSH112_06900. KEGG R04428.
- H(+) + trans-Tetradec-2-enoyl-[acp] + NADPH <=> NADP(+) + myristoyl-[acyl-carrier protein] in the intracellular. Tetradecanoyl-[acyl-carrier protein]:malonyl-CoA C-acyltransferase(decarboxylating, oxoacyl- and enoyl-reducing and thioester-hydrolysing) (EC 1.3.1.10, 2.3.1.85), encoded by HPSH112_00960. KEGG R04967.
- CO(2) + 3-oxopalmitoyl-[acyl-carrier protein] + holo-[acyl-carrier protein] <=> carboxyacetyl-[acyl-carrier protein] + myristoyl-[acyl-carrier protein] in the intracellular. Tetradecanoyl-[acyl-carrier protein]:malonyl-[acyl-carrier-protein] C-acyltransferase (decarboxylating) (EC 2.3.1.179, 2.3.1.180, 2.3.1.41, 2.3.1.85, 2.3.1.86), encoded by HPSH112_04235. KEGG R04968.
- acetyl-[acyl-carrier protein] + carboxyacetyl-[acyl-carrier protein] <=> acetoacetyl-[acyl-carrier protein] + CO(2) + holo-[acyl-carrier protein] in the intracellular. Acyl-[acyl-carrier-protein]:malonyl-[acyl-carrier-protein] C-acyltransferase (decarboxylating) (EC 2.3.1.179, 2.3.1.180, 2.3.1.41, 2.3.1.85, 2.3.1.86), encoded by HPSH112_01060 or HPSH112_04235. KEGG R04355.
- CoA + acetyl-[acyl-carrier protein] <=> acetyl-CoA(4-) + holo-[acyl-carrier protein] in the intracellular. acetyl-CoA:[acyl-carrier-protein] S-acetyltransferase (EC 2.3.1.179, 2.3.1.180, 2.3.1.38, 2.3.1.41, 2.3.1.85, 2.3.1.86), encoded by HPSH112_01060. KEGG R01624.
- CO(2) + 3-Oxotetradecanoyl-[acp] + holo-[acyl-carrier protein] <=> carboxyacetyl-[acyl-carrier protein] + a dodecanoyl-[acp] in the intracellular. dodecanoyl-[acyl-carrier-protein]:malonyl-[acyl-carrier-protein] C-acyltransferase (decarboxylating) (EC 2.3.1.179, 2.3.1.180, 2.3.1.41, 2.3.1.85, 2.3.1.86), encoded by HPSH112_04235. KEGG R04726.
- H(+) + NADH(2-) + trans-Dodec-2-enoyl-[acp] <=> a dodecanoyl-[acp] + NAD(+) in the intracellular. Dodecanoyl-[acyl-carrier protein]:malonyl-CoA C-acyltransferase(decarboxylating, oxoacyl- and enoyl-reducing) (EC 1.3.1.9, 2.3.1.86), encoded by HPSH112_00960. KEGG R04724.
- H(+) + trans-Dodec-2-enoyl-[acp] + NADPH <=> NADP(+) + a dodecanoyl-[acp] in the intracellular. Dodecanoyl-[acyl-carrier protein]: malonyl-CoA C-acyltransferase(decarboxylating, oxoacyl- and enoyl-reducing and thioester-hydrolysing) (EC 1.3.1.10, 2.3.1.85), encoded by HPSH112_00960. KEGG R04725.
- H(+) + trans-Dec-2-enoyl-[acp] + NADPH <=> decanoyl-[acyl-carrier protein] + NADP(+) in the intracellular. Decanoyl-[acyl-carrier protein]:malonyl-CoA C-acyltransferase(decarboxylating, oxoacyl- and enoyl-reducing and thioester-hydrolysing) (EC 1.3.1.10, 2.3.1.85), encoded by HPSH112_00960. KEGG R04962.
- CO(2) + 3-Oxododecanoyl-[acp] + holo-[acyl-carrier protein] <=> decanoyl-[acyl-carrier protein] + carboxyacetyl-[acyl-carrier protein] in the intracellular. Decanoyl-[acyl-carrier protein]:malonyl-[acyl-carrier-protein] C-acyltransferase (decarboxylating) (EC 2.3.1.179, 2.3.1.180, 2.3.1.41, 2.3.1.85, 2.3.1.86), encoded by HPSH112_04235. KEGG R04963.
- H(+) + NADH(2-) + trans-Dec-2-enoyl-[acp] <=> decanoyl-[acyl-carrier protein] + NAD(+) in the intracellular. Decanoyl-[acyl-carrier protein]:malonyl-CoA C-acyltransferase(decarboxylating, oxoacyl- and enoyl-reducing) (EC 1.3.1.9, 2.3.1.86), encoded by HPSH112_00960. KEGG R04961.
- H(+) + NADH(2-) + trans-Tetradec-2-enoyl-[acp] <=> myristoyl-[acyl-carrier protein] + NAD(+) in the intracellular. Tetradecanoyl-[acyl-carrier protein]:malonyl-CoA C-acyltransferase(decarboxylating, oxoacyl- and enoyl-reducing) (EC 1.3.1.9, 2.3.1.86), encoded by HPSH112_00960. KEGG R04966.
- H(+) + NADH(2-) + trans-Oct-2-enoyl-[acp] <=> NAD(+) + octanoyl-[acyl-carrier protein] in the intracellular. Octanoyl-[acyl-carrier protein]:malonyl-CoA C-acyltransferase(decarboxylating, oxoacyl- and enoyl-reducing) (EC 1.3.1.9, 2.3.1.86), encoded by HPSH112_00960. KEGG R04958.
- H(+) + NADH(2-) + trans-Hex-2-enoyl-[acp] <=> Hexanoyl-[acp] + NAD(+) in the intracellular. Hexanoyl-[acyl-carrier protein]:malonyl-CoA C-acyltransferase(decarboxylating, oxoacyl- and enoyl-reducing) (EC 1.3.1.9, 2.3.1.86), encoded by HPSH112_00960. KEGG R04955.
- CO(2) + 3-Oxooctanoyl-[acp] + holo-[acyl-carrier protein] <=> carboxyacetyl-[acyl-carrier protein] + Hexanoyl-[acp] in the intracellular. hexanoyl-[acyl-carrier protein]:malonyl-[acyl-carrier-protein] C-acyltransferase (decarboxylating) (EC 2.3.1.179, 2.3.1.180, 2.3.1.41, 2.3.1.85, 2.3.1.86), encoded by HPSH112_04235. KEGG R04957.
- H(+) + trans-Hex-2-enoyl-[acp] + NADPH <=> Hexanoyl-[acp] + NADP(+) in the intracellular. Hexanoyl-[acyl-carrier protein]:oxoacyl- and enoyl-reducing and thioester-hydrolysing) (EC 1.3.1.10, 2.3.1.85), encoded by HPSH112_00960. KEGG R04956.
- H(+) + trans-Oct-2-enoyl-[acp] + NADPH <=> NADP(+) + octanoyl-[acyl-carrier protein] in the intracellular. Octanoyl-[acyl-carrier protein]:malonyl-CoA C-acyltransferase(decarboxylating, oxoacyl- and enoyl-reducing and thioester-hydrolysing) (EC 1.3.1.10, 2.3.1.85), encoded by HPSH112_00960. KEGG R04959.
- H(+) + But-2-enoyl-[acyl-carrier protein] + NADPH <=> Butyryl-[acp] + NADP(+) in the intracellular. Butyryl-[acyl-carrier protein]:malonyl-CoA C-acyltransferase(decarboxylating, oxoacyl- and enoyl-reducing and thioester-hydrolysing) (EC 1.3.1.10), encoded by HPSH112_00960. KEGG R04430.
- CO(2) + 3-Oxohexanoyl-[acp] + holo-[acyl-carrier protein] <=> carboxyacetyl-[acyl-carrier protein] + Butyryl-[acp] in the intracellular. butyryl-[acyl-carrier protein]:malonyl-[acyl-carrier-protein] C-acyltransferase (decarboxylating) (EC 2.3.1.179, 2.3.1.180, 2.3.1.41, 2.3.1.85, 2.3.1.86), encoded by HPSH112_04235. KEGG R04952.
- H(+) + NADH(2-) + But-2-enoyl-[acyl-carrier protein] <=> Butyryl-[acp] + NAD(+) in the intracellular. Butyryl-[acyl-carrier protein]:malonyl-CoA C-acyltransferase(decarboxylating, oxoacyl- and enoyl-reducing) (EC 1.3.1.9, 2.3.1.86), encoded by HPSH112_00960. KEGG R04429.
- CO(2) + 3-Oxodecanoyl-[acp] + holo-[acyl-carrier protein] <=> carboxyacetyl-[acyl-carrier protein] + octanoyl-[acyl-carrier protein] in the intracellular. Octanoyl-[acyl-carrier protein]:malonyl-[acyl-carrier-protein] C-acyltransferase (decarboxylating) (EC 2.3.1.179, 2.3.1.180, 2.3.1.41, 2.3.1.85, 2.3.1.86), encoded by HPSH112_04235. KEGG R04960.
- CoA + carboxyacetyl-[acyl-carrier protein] <=> malonyl-CoA(5-) + holo-[acyl-carrier protein] in the intracellular. Malonyl-CoA:[acyl-carrier-protein] S-malonyltransferase (EC 2.3.1.0, 2.3.1.39, 2.3.1.85, 2.3.1.86), encoded by HPSH112_00435. KEGG R01626.
- H(+) + malonyl-CoA(5-) + ADP + phosphate <=> acetyl-CoA(4-) + ATP + bicarbonate in the intracellular. Acetyl-CoA:carbon-dioxide ligase (ADP-forming) (EC 6.4.1.2), encoded by HPSH112_04240 or HPSH112_04930 or HPSH112_05370 or HPSH112_05375. KEGG R00742.

Genes: HPSH112_00960, HPSH112_06900, HPSH112_04235, HPSH112_04225, HPSH112_01060, HPSH112_00435, HPSH112_04240, HPSH112_04930, HPSH112_05370, HPSH112_05375